Linoleate metabolism in Homo sapiens
Subsystem of iPSC_DA (opencobra/cobratoolbox), a genome-scale metabolic model of Homo sapiens. It holds 8 reactions and 31 genes.

reaction | equation | compartment | EC | gene rule | PMID
RE3413C: RE3413 | 4-Hydroxy-2-Nonenal ⇌ 3,4-Epoxynonanal | cytosol | - | - | -
RE3417C: RE3417 | 1-Hydroperoxy-8-Carboxyoctyl 3,4-Epoxynon-(2E)-Enyl Ether ⇌ Proton + 3,4-Epoxynonanal + Azelaic Acid | cytosol | - | - | -
RE3420C: RE3420 | 1-Hydroperoxy-8-Carboxyoctyl 3,4-Epoxynon-(2E)-Enyl Ether ⇌ 3 Proton + 4-Oxo-2-Nonenal + Azelaic Acid | cytosol | - | - | -
RE2346C: RE2346 | 4-Hydroperoxy-2-Nonenal ⇌ Water + 4-Oxo-2-Nonenal | cytosol | - | - | -
HMR_2440: Linoleate 13S-Lipoxygenase | Oxygen + Linoleate → 13-L-Hydroperoxylinoleic Acid | cytosol | - | ALOX15 or ALOX15B | -
RE3411C: RE3411 | Water + 13-L-Hydroperoxylinoleic Acid ⇌ 4-Hydroperoxy-2-Nonenal + Nonanoic Acid | cytosol | - | - | -
HMR_2457: Unspecific Monooxygenase | Oxygen + Proton + Nicotinamide Adenine Dinucleotide Phosphate - Reduced + Linoleate → Water + Nicotinamide Adenine Dinucleotide Phosphate + (9Z)-12,13-Epoxyoctadecenoic acid (12(13)-EpOME) | cytosol | - | CYP3A43 or CYP2D6 or CYP3A5 or CYP2C18 or CYP2E1 or CYP2J2 or CYP19A1 or CYP1B1 or CYP2C9 or CYP2C8 or CYP1A1 or CYP1A2 or CYP4B1 or CYP2U1 or CYP3A4 or CYP3A7 or CYP2C19 or CYP2S1 or CYP4F11 or CYP4Z1 or CYP4F12 or CYP4X1 or CYP4F8 or CYP2B6 or CYP2F1 or CYP2A13 or CYP2A7 or CYP2A6 | -
RE3258C: Microsomal Epoxide Hydrolase | Water + (9Z)-12,13-Epoxyoctadecenoic acid (12(13)-EpOME) ⇌ 12,13-Hydroxyoctadec-9(Z)-Enoate | cytosol | - | EPHX2 | -

Genes: EPHX2, ALOX15, ALOX15B, CYP3A43, CYP2D6, CYP3A5, CYP2C18, CYP2E1, CYP2J2, CYP19A1, CYP1B1, CYP2C9, CYP2C8, CYP1A1, CYP1A2, CYP4B1, CYP2U1, CYP3A4, CYP3A7, CYP2C19, CYP2S1, CYP4F11, CYP4Z1, CYP4F12, CYP4X1, CYP4F8, CYP2B6, CYP2F1, CYP2A13, CYP2A7, CYP2A6